P1_G9 (Mvgnu/glyclact): Glycerophospholipid metabolism
Organism: an organism or community that the file does not name
157 reactions and 27 genes.
The model file names no subsystems; reactions are grouped by the subsystem or pathway that their identifiers have in BiGG, VMH, KEGG or MetaCyc, so a group may be only a fragment of its pathway.

1. 2-acyl-glycerophospho-ethanolamine acyltransferase (n-C14:0) (2AGPEAT140)
   2-Acyl-sn-glycero-3-phosphoethanolamine (n-C14:0) + ATP + Tetradecanoate (n-C14:0) -> AMP + Phosphatidylethanolamine (ditetradecanoyl, n-C14:0) + Diphosphate  (cytosol)
   Genes: IAELPNJJ_02233 or IAELPNJJ_03757

2. 2-acyl-glycerophospho-ethanolamine acyltransferase (n-C16:0) (2AGPEAT160), EC 2.3.1.40
   2-Acyl-sn-glycero-3-phosphoethanolamine (n-C16:0) + ATP + Hexadecanoate (n-C16:0) -> AMP + Phosphatidylethanolamine (dihexadecanoyl, n-C16:0) + Diphosphate  (cytosol)
   Genes: IAELPNJJ_02233 or IAELPNJJ_03757

3. 2-acyl-glycerophospho-ethanolamine acyltransferase (n-C18:0) (2AGPEAT180), EC 2.3.1.40
   2-Acyl-sn-glycero-3-phosphoethanolamine (n-C18:0) + ATP + Octadecanoate (n-C18:0) -> AMP + Phosphatidylethanolamine (dioctadecanoyl, n-C18:0) + Diphosphate  (cytosol)
   Genes: IAELPNJJ_02233 or IAELPNJJ_03757

4. 2-acyl-glycerophospho-ethanolamine acyltransferase (n-C18:1) (2AGPEAT181)
   2-Acyl-sn-glycero-3-phosphoethanolamine (n-C18:1) + ATP + Octadecenoate (n-C18:1) -> AMP + Phosphatidylethanolamine (dioctadec-11-enoyl, n-C18:1) + Diphosphate  (cytosol)
   Genes: IAELPNJJ_02233 or IAELPNJJ_03757

5. 2-acyl-glycerophospho-glycerol acyltransferase (n-C14:0) (2AGPGAT140)
   2-Acyl-sn-glycero-3-phosphoglycerol (n-C14:0) + ATP + Tetradecanoate (n-C14:0) -> AMP + Phosphatidylglycerol (ditetradecanoyl, n-C14:0) + Diphosphate  (cytosol)
   Genes: IAELPNJJ_02233 or IAELPNJJ_03757

6. 2-acyl-glycerophospho-glycerol acyltransferase (n-C16:0) (2AGPGAT160)
   2-Acyl-sn-glycero-3-phosphoglycerol (n-C16:0) + ATP + Hexadecanoate (n-C16:0) -> AMP + Phosphatidylglycerol (dihexadecanoyl, n-C16:0) + Diphosphate  (cytosol)
   Genes: IAELPNJJ_02233 or IAELPNJJ_03757

7. 2-acyl-glycerophospho-glycerol acyltransferase (n-C18:0) (2AGPGAT180)
   2-Acyl-sn-glycero-3-phosphoglycerol (n-C18:0) + ATP + Octadecanoate (n-C18:0) -> AMP + Phosphatidylglycerol (dioctadecanoyl, n-C18:0) + Diphosphate  (cytosol)
   Genes: IAELPNJJ_02233 or IAELPNJJ_03757

8. 2-acyl-glycerophospho-glycerol acyltransferase (n-C18:1) (2AGPGAT181)
   2-Acyl-sn-glycero-3-phosphoglycerol (n-C18:1) + ATP + Octadecenoate (n-C18:1) -> AMP + Phosphatidylglycerol (dioctadec-11-enoyl, n-C18:1) + Diphosphate  (cytosol)
   Genes: IAELPNJJ_02233 or IAELPNJJ_03757

9. Acyl-(acyl carrier protein):phosphate acyltransferase (C12:0) (ACPPAT120)
   Dodecanoyl-ACP (n-C12:0ACP) + H+ + Phosphate -> Acyl carrier protein + Dodecanoly-phosphate (n-C12:0)  (cytosol)
   Genes: IAELPNJJ_00374 and IAELPNJJ_00378

10. Acyl-phosphate:glycerol-3-phosphate acyltransferase (C12:0) (APG3PAT120)
   Dodecanoly-phosphate (n-C12:0) + Glycerol 3-phosphate -> 1-dodecanoyl-sn-glycerol 3-phosphate + H+ + Phosphate  (cytosol)
   Genes: IAELPNJJ_02658

11. 1-tetradecanoyl-sn-glycerol 3-phosphate O-acyltransferase (n-C12:0) (AGPAT120), EC 2.3.1.51
   1-dodecanoyl-sn-glycerol 3-phosphate + Dodecanoyl-ACP (n-C12:0ACP) -> Acyl carrier protein + 1,2-didodecanoyl-sn-glycerol 3-phosphate  (cytosol)
   Genes: IAELPNJJ_02690

12. CDP-diacylglycerol synthetase (n-C12:0) (DASYN120), EC 2.7.7.41
   CTP + H+ + 1,2-didodecanoyl-sn-glycerol 3-phosphate -> CDP-1,2-didodecanoylglycerol + Diphosphate  (cytosol)
   Genes: IAELPNJJ_02232 or IAELPNJJ_03350

13. CDP-Diacylglycerol pyrophostatase (n-C12:0) (CDAPPA120), EC 3.6.1.26
   CDP-1,2-didodecanoylglycerol + H2O -> CMP + 2 H+ + 1,2-didodecanoyl-sn-glycerol 3-phosphate  (cytosol)
   Genes: IAELPNJJ_04113

14. Phosphatidate phosphatase (n-C12:0) (PAPA120)
   H2O + 1,2-didodecanoyl-sn-glycerol 3-phosphate -> 1,2-Diacyl-sn-glycerol (didodecanoyl, n-C12:0) + Phosphate  (cytosol)
   Genes: IAELPNJJ_02152

15. Diacylglycerol kinase (n-C12:0) (DAGK120)
   1,2-Diacyl-sn-glycerol (didodecanoyl, n-C12:0) + ATP -> ADP + H+ + 1,2-didodecanoyl-sn-glycerol 3-phosphate  (cytosol)
   Genes: IAELPNJJ_04292

16. Phosphatidylglycerol synthase (n-C12:0) (PGSA120), EC 2.7.8.5
   CDP-1,2-didodecanoylglycerol + Glycerol 3-phosphate -> CMP + H+ + Phosphatidylglycerophosphate (didodecanoyl, n-C12:0)  (cytosol)
   Genes: IAELPNJJ_02858

17. Phosphatidylglycerol phosphate phosphatase (n-C14:0) (PGPP120), EC 3.1.3.27
   H2O + Phosphatidylglycerophosphate (didodecanoyl, n-C12:0) -> Phosphatidylglycerol (didodecanoyl, n-C12:0) + Phosphate  (cytosol)
   Genes: IAELPNJJ_01113 or IAELPNJJ_02152

18. Phosphatidylserine syntase (n-C12:0) (PSSA120), EC 2.7.8.8
   CDP-1,2-didodecanoylglycerol + L-Serine -> CMP + H+ + Phosphatidylserine (didodecanoyl, n-C12:0)  (cytosol)
   Genes: IAELPNJJ_03734

19. Phosphatidylserine decarboxylase (n-C12:0) (PSD120), EC 4.1.1.65
   H+ + Phosphatidylserine (didodecanoyl, n-C12:0) -> CO2 + Phosphatidylethanolamine (didodecanoyl, n-C12:0)  (cytosol)
   Genes: IAELPNJJ_03292

20. Acylphosphatase (C12:0) (APH120)
   Dodecanoly-phosphate (n-C12:0) + H2O -> Dodecanoate (n-C12:0) + 2 H+ + Phosphate  (cytosol)
   Genes: IAELPNJJ_00493

21. 2-acyl-glycerophospho-ethanolamine acyltransferase (n-C12:0) (2AGPEAT120)
   2-Acyl-sn-glycero-3-phosphoethanolamine (n-C12:0) + ATP + Dodecanoate (n-C12:0) -> AMP + Phosphatidylethanolamine (didodecanoyl, n-C12:0) + Diphosphate  (cytosol)
   Genes: IAELPNJJ_02233 or IAELPNJJ_03757

22. 2-acyl-glycerophospho-glycerol acyltransferase (n-C12:0) (2AGPGAT120)
   2-Acyl-sn-glycero-3-phosphoglycerol (n-C12:0) + ATP + Dodecanoate (n-C12:0) -> AMP + Phosphatidylglycerol (didodecanoyl, n-C12:0) + Diphosphate  (cytosol)
   Genes: IAELPNJJ_02233 or IAELPNJJ_03757

23. Acyl-(acyl carrier protein):phosphate acyltransferase (C14:1) (ACPPAT141)
   H+ + Phosphate + Cis-tetradec-7-enoyl-[acyl-carrier protein] (n-C14:1) -> Acyl carrier protein + Tetradecanoyl-phosphate (n-C14:1)  (cytosol)
   Genes: IAELPNJJ_00374 and IAELPNJJ_00378

24. Acyl-phosphate:glycerol-3-phosphate acyltransferase (C14:1) (APG3PAT141)
   Glycerol 3-phosphate + Tetradecanoyl-phosphate (n-C14:1) -> 1-tetradec-7-enoyl-sn-glycerol 3-phosphate + H+ + Phosphate  (cytosol)
   Genes: IAELPNJJ_02658

25. 1-tetradec-7-enoyl-sn-glycerol 3-phosphate O-acyltransferase (n-C14:1) (AGPAT141), EC 2.3.1.51
   1-tetradec-7-enoyl-sn-glycerol 3-phosphate + Cis-tetradec-7-enoyl-[acyl-carrier protein] (n-C14:1) -> Acyl carrier protein + 1,2-ditetradec-7-enoyl-sn-glycerol 3-phosphate  (cytosol)
   Genes: IAELPNJJ_02690

26. CDP-diacylglycerol synthetase (n-C14:1) (DASYN141), EC 2.7.7.41
   CTP + H+ + 1,2-ditetradec-7-enoyl-sn-glycerol 3-phosphate -> CDP-1,2-ditetradec-7-enoylglycerol + Diphosphate  (cytosol)
   Genes: IAELPNJJ_02232 or IAELPNJJ_03350

27. CDP-Diacylglycerol pyrophostatase (n-C14:1) (CDAPPA141), EC 3.6.1.26
   CDP-1,2-ditetradec-7-enoylglycerol + H2O -> CMP + 2 H+ + 1,2-ditetradec-7-enoyl-sn-glycerol 3-phosphate  (cytosol)
   Genes: IAELPNJJ_04113

28. Phosphatidate phosphatase (n-C14:1) (PAPA141)
   H2O + 1,2-ditetradec-7-enoyl-sn-glycerol 3-phosphate -> 1,2-Diacyl-sn-glycerol (ditetradec-7-enoyl, n-C14:1) + Phosphate  (cytosol)
   Genes: IAELPNJJ_02152

29. Diacylglycerol kinase (n-C14:1) (DAGK141)
   1,2-Diacyl-sn-glycerol (ditetradec-7-enoyl, n-C14:1) + ATP -> ADP + H+ + 1,2-ditetradec-7-enoyl-sn-glycerol 3-phosphate  (cytosol)
   Genes: IAELPNJJ_04292

30. Phosphatidylglycerol synthase (n-C14:1) (PGSA141)
   CDP-1,2-ditetradec-7-enoylglycerol + Glycerol 3-phosphate -> CMP + H+ + Phosphatidylglycerophosphate (ditetradec-7-enoyl, n-C14:1)  (cytosol)
   Genes: IAELPNJJ_02858

31. Phosphatidylglycerol phosphate phosphatase (n-C14:1) (PGPP141)
   H2O + Phosphatidylglycerophosphate (ditetradec-7-enoyl, n-C14:1) -> Phosphatidylglycerol (ditetradec-7-enoyl, n-C14:1) + Phosphate  (cytosol)
   Genes: IAELPNJJ_01113 or IAELPNJJ_02152

32. Phosphatidylserine syntase (n-C14:1) (PSSA141)
   CDP-1,2-ditetradec-7-enoylglycerol + L-Serine -> CMP + H+ + Phosphatidylserine (ditetradec-7-enoyl, n-C14:1)  (cytosol)
   Genes: IAELPNJJ_03734

33. Phosphatidylserine decarboxylase (n-C14:1) (PSD141)
   H+ + Phosphatidylserine (ditetradec-7-enoyl, n-C14:1) -> CO2 + Phosphatidylethanolamine (ditetradec-7-enoyl, n-C14:1)  (cytosol)
   Genes: IAELPNJJ_03292

34. Acylphosphatase (C14:1) (APH141)
   H2O + Tetradecanoyl-phosphate (n-C14:1) -> 2 H+ + Phosphate + Tetradecenoate (n-C14:1)  (cytosol)
   Genes: IAELPNJJ_00493

35. 2-acyl-glycerophospho-ethanolamine acyltransferase (n-C14:1) (2AGPEAT141)
   2-Acyl-sn-glycero-3-phosphoethanolamine (n-C14:1) + ATP + Tetradecenoate (n-C14:1) -> AMP + Phosphatidylethanolamine (ditetradec-7-enoyl, n-C14:1) + Diphosphate  (cytosol)
   Genes: IAELPNJJ_02233 or IAELPNJJ_03757

36. 2-acyl-glycerophospho-glycerol acyltransferase (n-C14:1) (2AGPGAT141)
   2-Acyl-sn-glycero-3-phosphoglycerol (n-C14:1) + ATP + Tetradecenoate (n-C14:1) -> AMP + Phosphatidylglycerol (ditetradec-7-enoyl, n-C14:1) + Diphosphate  (cytosol)
   Genes: IAELPNJJ_02233 or IAELPNJJ_03757

37. Acyl-(acyl carrier protein):phosphate acyltransferase (C16:1) (ACPPAT161)
   H+ + Cis-hexadec-9-enoyl-[acyl-carrier protein] (n-C16:1) + Phosphate -> Acyl carrier protein + Hexadecanoyl-phosphate (n-C16:1)  (cytosol)
   Genes: IAELPNJJ_00374 and IAELPNJJ_00378

38. Acyl-phosphate:glycerol-3-phosphate acyltransferase (C16:1) (APG3PAT161)
   Glycerol 3-phosphate + Hexadecanoyl-phosphate (n-C16:1) -> 1-hexadec-9-enoyl-sn-glycerol 3-phosphate + H+ + Phosphate  (cytosol)
   Genes: IAELPNJJ_02658

39. 1-hexadec-7-enoyl-sn-glycerol 3-phosphate O-acyltransferase (n-C16:1) (AGPAT161), EC 2.3.1.51
   1-hexadec-9-enoyl-sn-glycerol 3-phosphate + Cis-hexadec-9-enoyl-[acyl-carrier protein] (n-C16:1) -> Acyl carrier protein + 1,2-dihexadec-9-enoyl-sn-glycerol 3-phosphate  (cytosol)
   Genes: IAELPNJJ_02233 or IAELPNJJ_02690

40. CDP-diacylglycerol synthetase (n-C16:1) (DASYN161), EC 2.7.7.41
   CTP + H+ + 1,2-dihexadec-9-enoyl-sn-glycerol 3-phosphate -> CDP-1,2-dihexadec-9-enoylglycerol + Diphosphate  (cytosol)
   Genes: IAELPNJJ_02232 or IAELPNJJ_03350

41. CDP-Diacylglycerol pyrophostatase (n-C16:1) (CDAPPA161), EC 3.6.1.26
   CDP-1,2-dihexadec-9-enoylglycerol + H2O -> CMP + 2 H+ + 1,2-dihexadec-9-enoyl-sn-glycerol 3-phosphate  (cytosol)
   Genes: IAELPNJJ_04113

42. Phosphatidate phosphatase (n-C16:1) (PAPA161)
   H2O + 1,2-dihexadec-9-enoyl-sn-glycerol 3-phosphate -> 1,2-Diacyl-sn-glycerol (dihexadec-9-enoyl, n-C16:1) + Phosphate  (cytosol)
   Genes: IAELPNJJ_02152

43. Diacylglycerol kinase (n-C16:1) (DAGK161)
   1,2-Diacyl-sn-glycerol (dihexadec-9-enoyl, n-C16:1) + ATP -> ADP + H+ + 1,2-dihexadec-9-enoyl-sn-glycerol 3-phosphate  (cytosol)
   Genes: IAELPNJJ_04292

44. Phosphatidylglycerol synthase (n-C16:1) (PGSA161), EC 2.7.8.5
   CDP-1,2-dihexadec-9-enoylglycerol + Glycerol 3-phosphate -> CMP + H+ + Phosphatidylglycerophosphate (dihexadec-9-enoyl, n-C16:1)  (cytosol)
   Genes: IAELPNJJ_02858

45. Phosphatidylglycerol phosphate phosphatase (n-C16:1) (PGPP161), EC 3.1.3.27
   H2O + Phosphatidylglycerophosphate (dihexadec-9-enoyl, n-C16:1) -> Phosphatidylglycerol (dihexadec-9-enoyl, n-C16:1) + Phosphate  (cytosol)
   Genes: IAELPNJJ_01113 or IAELPNJJ_02152

46. Phosphatidylserine syntase (n-C16:1) (PSSA161), EC 2.7.8.8
   CDP-1,2-dihexadec-9-enoylglycerol + L-Serine -> CMP + H+ + Phosphatidylserine (dihexadec-9-enoyl, n-C16:1)  (cytosol)
   Genes: IAELPNJJ_03734

47. Phosphatidylserine decarboxylase (n-C16:1) (PSD161), EC 4.1.1.65
   H+ + Phosphatidylserine (dihexadec-9-enoyl, n-C16:1) -> CO2 + Phosphatidylethanolamine (dihexadec-9enoyl, n-C16:1)  (cytosol)
   Genes: IAELPNJJ_03292

48. Acylphosphatase (C16:1) (APH161)
   H2O + Hexadecanoyl-phosphate (n-C16:1) -> 2 H+ + Hexadecenoate (n-C16:1) + Phosphate  (cytosol)
   Genes: IAELPNJJ_00493

49. 2-acyl-glycerophospho-ethanolamine acyltransferase (n-C16:1) (2AGPEAT161)
   2-Acyl-sn-glycero-3-phosphoethanolamine (n-C16:1) + ATP + Hexadecenoate (n-C16:1) -> AMP + Phosphatidylethanolamine (dihexadec-9enoyl, n-C16:1) + Diphosphate  (cytosol)
   Genes: IAELPNJJ_02233 or IAELPNJJ_03757

50. 2-acyl-glycerophospho-glycerol acyltransferase (n-C16:1) (2AGPGAT161)
   2-Acyl-sn-glycero-3-phosphoglycerol (n-C16:1) + ATP + Hexadecenoate (n-C16:1) -> AMP + Phosphatidylglycerol (dihexadec-9-enoyl, n-C16:1) + Diphosphate  (cytosol)
   Genes: IAELPNJJ_02233 or IAELPNJJ_03757

51. Aldose reductase (acetol) (ALR4x)
   Acetol cytosol + H+ + NADH -> (R)-Propane-1,2-diol + NAD+  (cytosol)
   Genes: IAELPNJJ_04084

52. Glycerophosphodiester phosphodiesterase (Glycerophosphocholine) (GPDDA1), EC 3.1.4.2, 3.1.4.46
   Sn-Glycero-3-phosphocholine + H2O -> Choline + Glycerol 3-phosphate + H+  (cytosol)
   Genes: IAELPNJJ_01684

53. Glycerol-3-phosphate acyltransferase (C12:0) (G3PAT120), EC 2.3.1.15
   Dodecanoyl-ACP (n-C12:0ACP) + Glycerol 3-phosphate -> 1-dodecanoyl-sn-glycerol 3-phosphate + Acyl carrier protein  (cytosol)
   Genes: IAELPNJJ_04293 or (IAELPNJJ_00374 and IAELPNJJ_04293)

54. Glycerol-3-phosphate acyltransferase (C14:1) (G3PAT141), EC 2.3.1.15
   Glycerol 3-phosphate + Cis-tetradec-7-enoyl-[acyl-carrier protein] (n-C14:1) -> 1-tetradec-7-enoyl-sn-glycerol 3-phosphate + Acyl carrier protein  (cytosol)
   Genes: IAELPNJJ_04293 or (IAELPNJJ_00374 and IAELPNJJ_04293)

55. Glycerol-3-phosphate acyltransferase (C16:1) (G3PAT161), EC 2.3.1.15
   Glycerol 3-phosphate + Cis-hexadec-9-enoyl-[acyl-carrier protein] (n-C16:1) -> 1-hexadec-9-enoyl-sn-glycerol 3-phosphate + Acyl carrier protein  (cytosol)
   Genes: IAELPNJJ_04293 or (IAELPNJJ_00374 and IAELPNJJ_04293)

56. Phosphatidylglycerol synthase (n-C14:0) (PGSA140)
   CDP-1,2-ditetradecanoylglycerol + Glycerol 3-phosphate -> CMP + H+ + Phosphatidylglycerophosphate (ditetradecanoyl, n-C14:0)  (cytosol)
   Genes: IAELPNJJ_02858

57. Phosphatidylglycerol phosphate phosphatase (n-C14:0) (PGPP140)
   H2O + Phosphatidylglycerophosphate (ditetradecanoyl, n-C14:0) -> Phosphatidylglycerol (ditetradecanoyl, n-C14:0) + Phosphate  (cytosol)
   Genes: IAELPNJJ_01113 or IAELPNJJ_02152

58. Phosphatidylglycerol synthase (n-C16:0) (PGSA160), EC 2.7.8.5
   CDP-1,2-dihexadecanoylglycerol + Glycerol 3-phosphate -> CMP + H+ + Phosphatidylglycerophosphate (dihexadecanoyl, n-C16:0)  (cytosol)
   Genes: IAELPNJJ_02858

59. Phosphatidylglycerol phosphate phosphatase (n-C16:0) (PGPP160), EC 3.1.3.27
   H2O + Phosphatidylglycerophosphate (dihexadecanoyl, n-C16:0) -> Phosphatidylglycerol (dihexadecanoyl, n-C16:0) + Phosphate  (cytosol)
   Genes: IAELPNJJ_01113 or IAELPNJJ_02152

60. Phosphatidylglycerol synthase (n-C18:0) (PGSA180), EC 2.7.8.5
   CDP-1,2-dioctadecanoylglycerol + Glycerol 3-phosphate -> CMP + H+ + Phosphatidylglycerophosphate (dioctadecanoyl, n-C18:0)  (cytosol)
   Genes: IAELPNJJ_02858

61. Phosphatidylglycerol phosphate phosphatase (n-C18:0) (PGPP180), EC 3.1.3.27
   H2O + Phosphatidylglycerophosphate (dioctadecanoyl, n-C18:0) -> Phosphatidylglycerol (dioctadecanoyl, n-C18:0) + Phosphate  (cytosol)
   Genes: IAELPNJJ_01113 or IAELPNJJ_02152

62. Phosphatidylglycerol synthase (n-C18:1) (PGSA181), EC 2.7.8.5
   CDP-1,2-dioctadec-11-enoylglycerol + Glycerol 3-phosphate -> CMP + H+ + Phosphatidylglycerophosphate (dioctadec-11-enoyl, n-C18:1)  (cytosol)
   Genes: IAELPNJJ_02858

63. Phosphatidylglycerol phosphate phosphatase (n-C18:1) (PGPP181), EC 3.1.3.27
   H2O + Phosphatidylglycerophosphate (dioctadec-11-enoyl, n-C18:1) -> Phosphatidylglycerol (dioctadec-11-enoyl, n-C18:1) + Phosphate  (cytosol)
   Genes: IAELPNJJ_01113 or IAELPNJJ_02152

64. Glycerophosphodiester phosphodiesterase (Glycerophosphocholine) (GPDDA1pp), EC 3.1.4.2, 3.1.4.46
   Sn-Glycero-3-phosphocholine + H2O -> Choline + Glycerol 3-phosphate + H+  (periplasm)
   Genes: IAELPNJJ_01910

65. Glycerophosphodiester phosphodiesterase (Glycerophosphoserine) (GPDDA3), EC 3.1.4.46
   Glycerophosphoserine + H2O -> Glycerol 3-phosphate + H+ + L-Serine  (cytosol)
   Genes: IAELPNJJ_01684

66. Glycerophosphodiester phosphodiesterase (Glycerophosphoserine) (GPDDA3pp), EC 3.1.4.46
   Glycerophosphoserine + H2O -> Glycerol 3-phosphate + H+ + L-Serine  (periplasm)
   Genes: IAELPNJJ_01910

67. Glycerophosphodiester phosphodiesterase (Glycerophosphoinositol) (GPDDA5), EC 3.1.4.44
   Sn-Glycero-3-phospho-1-inositol + H2O -> Glycerol 3-phosphate + H+ + Myo-Inositol  (cytosol)
   Genes: IAELPNJJ_01684

68. Glycerophosphodiester phosphodiesterase (Glycerophosphoinositol) (GPDDA5pp), EC 3.1.4.44
   Sn-Glycero-3-phospho-1-inositol + H2O -> Glycerol 3-phosphate + H+ + Myo-Inositol  (periplasm)
   Genes: IAELPNJJ_01910

69. Lysophospholipase L2 (2-acylglycerophosphotidate, n-C12:0) (LPLIPAL2A120), EC 3.1.1.5
   2-dodecanoyl-sn-glycerol 3-phosphate + H2O -> Dodecanoate (n-C12:0) + Glycerol 3-phosphate + 2 H+  (cytosol)
   Genes: IAELPNJJ_04598

70. Lysophospholipase L2 (2-acylglycerophosphotidate, n-C14:1) (LPLIPAL2A141), EC 3.1.1.5
   2-tetradec-7-enoyl-sn-glycerol 3-phosphate + H2O -> Glycerol 3-phosphate + 2 H+ + Tetradecenoate (n-C14:1)  (cytosol)
   Genes: IAELPNJJ_04598

71. Lysophospholipase L2 (2-acylglycerophosphotidate, n-C16:1) (LPLIPAL2A161)
   2-hexadec-9-enoyl-sn-glycerol 3-phosphate + H2O -> Glycerol 3-phosphate + 2 H+ + Hexadecenoate (n-C16:1)  (cytosol)
   Genes: IAELPNJJ_04598

72. Lysophospholipase L2 (2-acylglycerophosphoethanolamine, n-C12:0) (LPLIPAL2E120)
   2-Acyl-sn-glycero-3-phosphoethanolamine (n-C12:0) + H2O -> Dodecanoate (n-C12:0) + Sn-Glycero-3-phosphoethanolamine + H+  (cytosol)
   Genes: IAELPNJJ_04598

73. Glycerophosphodiester phosphodiesterase (Glycerophosphoethanolamine) (GPDDA2), EC 3.1.4.2, 3.1.4.46
   Sn-Glycero-3-phosphoethanolamine + H2O -> Ethanolamine + Glycerol 3-phosphate + H+  (cytosol)
   Genes: IAELPNJJ_01684

74. Lysophospholipase L2 (2-acylglycerophosphoethanolamine, n-C14:1) (LPLIPAL2E141)
   2-Acyl-sn-glycero-3-phosphoethanolamine (n-C14:1) + H2O -> Sn-Glycero-3-phosphoethanolamine + H+ + Tetradecenoate (n-C14:1)  (cytosol)
   Genes: IAELPNJJ_04598

75. Lysophospholipase L2 (2-acylglycerophosphoethanolamine, n-C16:1) (LPLIPAL2E161)
   2-Acyl-sn-glycero-3-phosphoethanolamine (n-C16:1) + H2O -> Sn-Glycero-3-phosphoethanolamine + H+ + Hexadecenoate (n-C16:1)  (cytosol)
   Genes: IAELPNJJ_04598

76. Lysophospholipase L2 (2-acylglycerophosphoglycerol, n-C12:0) (LPLIPAL2G120)
   2-Acyl-sn-glycero-3-phosphoglycerol (n-C12:0) + H2O -> Dodecanoate (n-C12:0) + Glycerophosphoglycerol + H+  (cytosol)
   Genes: IAELPNJJ_04598

77. Glycerophosphodiester phosphodiesterase (Glycerophosphoglycerol) (GPDDA4), EC 3.1.4.46
   Glycerophosphoglycerol + H2O -> Glycerol 3-phosphate + Glycerol + H+  (cytosol)
   Genes: IAELPNJJ_01684

78. Lysophospholipase L2 (2-acylglycerophosphoglycerol, n-C14:1) (LPLIPAL2G141)
   2-Acyl-sn-glycero-3-phosphoglycerol (n-C14:1) + H2O -> Glycerophosphoglycerol + H+ + Tetradecenoate (n-C14:1)  (cytosol)
   Genes: IAELPNJJ_04598

79. Lysophospholipase L2 (2-acylglycerophosphoglycerol, n-C16:1) (LPLIPAL2G161)
   2-Acyl-sn-glycero-3-phosphoglycerol (n-C16:1) + H2O -> Glycerophosphoglycerol + H+ + Hexadecenoate (n-C16:1)  (cytosol)
   Genes: IAELPNJJ_04598

80. Phosphatidylglycerol phosphate phosphatase (periplasm, n-C14:0) (PGPP120pp), EC 3.1.3.27
   H2O + Phosphatidylglycerophosphate (didodecanoyl, n-C12:0) -> Phosphatidylglycerol (didodecanoyl, n-C12:0) + Phosphate  (periplasm)
   Genes: IAELPNJJ_01113 or IAELPNJJ_02152

81. Cardiolipin synthase (periplasmic, n-C12:0) (CLPNS120pp)
   2 Phosphatidylglycerol (didodecanoyl, n-C12:0) <-> Cardiolipin (tetradodecanoyl, n-C12:0) + Glycerol  (periplasm)
   Genes: IAELPNJJ_00422 or IAELPNJJ_00694 or IAELPNJJ_02123

82. Cardiolipin hydrolase (periplasm, n-C12:0) (CLPNH120pp)
   Cardiolipin (tetradodecanoyl, n-C12:0) + H2O -> H+ + 1,2-didodecanoyl-sn-glycerol 3-phosphate + Phosphatidylglycerol (didodecanoyl, n-C12:0)  (periplasm)

83. Phospholipase A1 (phosphatidate, n-C12:0) (periplasm) (PLIPA1A120pp), EC 3.1.1.32
   H2O + 1,2-didodecanoyl-sn-glycerol 3-phosphate -> 2-dodecanoyl-sn-glycerol 3-phosphate + Dodecanoate (n-C12:0)  (periplasm)
   Genes: IAELPNJJ_04594

84. Phospholipase A2 (phosphatidate, n-C12:0) (periplasm) (PLIPA2A120pp), EC 3.1.1.4
   H2O + 1,2-didodecanoyl-sn-glycerol 3-phosphate -> 1-dodecanoyl-sn-glycerol 3-phosphate + Dodecanoate (n-C12:0) + H+  (periplasm)
   Genes: IAELPNJJ_04594

85. Lysophospholipase L1 (2-acylglycerophosphotidate, n-C12:0) (periplasm) (LPLIPAL1A120pp), EC 3.1.1.5
   1-dodecanoyl-sn-glycerol 3-phosphate + H2O -> Dodecanoate (n-C12:0) + Glycerol 3-phosphate + H+  (periplasm)
   Genes: IAELPNJJ_01017

86. Phospholipase A1 (phosphatidylglycerol, n-C12:0) (periplasm) (PLIPA1G120pp)
   H2O + Phosphatidylglycerol (didodecanoyl, n-C12:0) -> 2-Acyl-sn-glycero-3-phosphoglycerol (n-C12:0) + Dodecanoate (n-C12:0) + H+  (periplasm)
   Genes: IAELPNJJ_04594

87. Phospholipase A2 (phosphatidylglycerol, n-C12:0) (periplasm) (PLIPA2G120pp)
   H2O + Phosphatidylglycerol (didodecanoyl, n-C12:0) -> 1-Acyl-sn-glycero-3-phosphoglycerol (n-C12:0) + Dodecanoate (n-C12:0) + H+  (periplasm)
   Genes: IAELPNJJ_04594

88. Lysophospholipase L1 (2-acylglycerophosphoglycerol, n-C12:0) (periplasm) (LPLIPAL1G120pp)
   1-Acyl-sn-glycero-3-phosphoglycerol (n-C12:0) + H2O -> Dodecanoate (n-C12:0) + Glycerophosphoglycerol + H+  (periplasm)
   Genes: IAELPNJJ_01017

89. Glycerophosphodiester phosphodiesterase (Glycerophosphoglycerol) (GPDDA4pp), EC 3.1.4.46
   Glycerophosphoglycerol + H2O -> Glycerol 3-phosphate + Glycerol + H+  (periplasm)
   Genes: IAELPNJJ_01910

90. Cardiolipin synthase (periplasmic, n-C14:0) (CLPNS140pp)
   2 Phosphatidylglycerol (ditetradecanoyl, n-C14:0) <-> Cardiolipin (tetratetradecanoyl, n-C14:0) + Glycerol  (periplasm)
   Genes: IAELPNJJ_00422 or IAELPNJJ_00694 or IAELPNJJ_02123

91. Cardiolipin hydrolase (periplasm, n-C14:0) (CLPNH140pp)
   Cardiolipin (tetratetradecanoyl, n-C14:0) + H2O -> H+ + 1,2-ditetradecanoyl-sn-glycerol 3-phosphate + Phosphatidylglycerol (ditetradecanoyl, n-C14:0)  (periplasm)

92. Phosphatidate phosphatase (periplasmic, n-C14:0) (PAPA140pp)
   H2O + 1,2-ditetradecanoyl-sn-glycerol 3-phosphate -> 1,2-Diacyl-sn-glycerol (ditetradecanoyl, n-C14:0) + Phosphate  (periplasm)
   Genes: IAELPNJJ_02152

93. Phospholipase A1 (phosphatidylglycerol, n-C14:0) (periplasm) (PLIPA1G140pp)
   H2O + Phosphatidylglycerol (ditetradecanoyl, n-C14:0) -> 2-Acyl-sn-glycero-3-phosphoglycerol (n-C14:0) + H+ + Tetradecanoate (n-C14:0)  (periplasm)
   Genes: IAELPNJJ_04594

94. Cardiolipin synthase (periplasmic, n-C14:1) (CLPNS141pp)
   2 Phosphatidylglycerol (ditetradec-7-enoyl, n-C14:1) <-> Cardiolipin (tetratetradec-7-enoyl, n-C14:1) + Glycerol  (periplasm)
   Genes: IAELPNJJ_00422 or IAELPNJJ_00694 or IAELPNJJ_02123

95. Cardiolipin hydrolase (periplasm, n-C14:1) (CLPNH141pp)
   Cardiolipin (tetratetradec-7-enoyl, n-C14:1) + H2O -> H+ + 1,2-ditetradec-7-enoyl-sn-glycerol 3-phosphate + Phosphatidylglycerol (ditetradec-7-enoyl, n-C14:1)  (periplasm)

96. Phospholipase A1 (phosphatidate, n-C14:1) (periplasm) (PLIPA1A141pp), EC 3.1.1.32
   H2O + 1,2-ditetradec-7-enoyl-sn-glycerol 3-phosphate -> 2-tetradec-7-enoyl-sn-glycerol 3-phosphate + Tetradecenoate (n-C14:1)  (periplasm)
   Genes: IAELPNJJ_04594

97. Phospholipase A2 (phosphatidate, n-C14:1) (periplasm) (PLIPA2A141pp), EC 3.1.1.4
   H2O + 1,2-ditetradec-7-enoyl-sn-glycerol 3-phosphate -> 1-tetradec-7-enoyl-sn-glycerol 3-phosphate + H+ + Tetradecenoate (n-C14:1)  (periplasm)
   Genes: IAELPNJJ_04594

98. Lysophospholipase L1 (2-acylglycerophosphotidate, n-C14:1) (periplasm) (LPLIPAL1A141pp), EC 3.1.1.5
   1-tetradec-7-enoyl-sn-glycerol 3-phosphate + H2O -> Glycerol 3-phosphate + H+ + Tetradecenoate (n-C14:1)  (periplasm)
   Genes: IAELPNJJ_01017

99. Phospholipase A1 (phosphatidylglycerol, n-C14:1) (periplasm) (PLIPA1G141pp)
   H2O + Phosphatidylglycerol (ditetradec-7-enoyl, n-C14:1) -> 2-Acyl-sn-glycero-3-phosphoglycerol (n-C14:1) + H+ + Tetradecenoate (n-C14:1)  (periplasm)
   Genes: IAELPNJJ_04594

100. Phospholipase A2 (phosphatidylglycerol, n-C14:1) (periplasm) (PLIPA2G141pp)
   H2O + Phosphatidylglycerol (ditetradec-7-enoyl, n-C14:1) -> 1-Acyl-sn-glycero-3-phosphoglycerol (n-C14:1) + H+ + Tetradecenoate (n-C14:1)  (periplasm)
   Genes: IAELPNJJ_04594

101. Lysophospholipase L1 (2-acylglycerophosphoglycerol, n-C14:1) (periplasm) (LPLIPAL1G141pp)
   1-Acyl-sn-glycero-3-phosphoglycerol (n-C14:1) + H2O -> Glycerophosphoglycerol + H+ + Tetradecenoate (n-C14:1)  (periplasm)
   Genes: IAELPNJJ_01017

102. Cardiolipin synthase (periplasmic, n-C16:0) (CLPNS160pp)
   2 Phosphatidylglycerol (dihexadecanoyl, n-C16:0) <-> Cardiolipin (tetrahexadecanoyl, n-C16:0) + Glycerol  (periplasm)
   Genes: IAELPNJJ_00422 or IAELPNJJ_00694 or IAELPNJJ_02123

103. Cardiolipin hydrolase (periplasm, n-C16:0) (CLPNH160pp)
   Cardiolipin (tetrahexadecanoyl, n-C16:0) + H2O -> H+ + 1,2-dihexadecanoyl-sn-glycerol 3-phosphate + Phosphatidylglycerol (dihexadecanoyl, n-C16:0)  (periplasm)

104. Phosphatidate phosphatase (periplasmic, n-C16:0) (PAPA160pp), EC 3.1.3.4
   H2O + 1,2-dihexadecanoyl-sn-glycerol 3-phosphate -> 1,2-Diacyl-sn-glycerol (dihexadecanoyl, n-C16:0) + Phosphate  (periplasm)
   Genes: IAELPNJJ_02152

105. Phospholipase A1 (phosphatidylglycerol, n-C16:0) (periplasm) (PLIPA1G160pp)
   H2O + Phosphatidylglycerol (dihexadecanoyl, n-C16:0) -> 2-Acyl-sn-glycero-3-phosphoglycerol (n-C16:0) + H+ + Hexadecanoate (n-C16:0)  (periplasm)
   Genes: IAELPNJJ_04594

106. Cardiolipin synthase (periplasmic, n-C16:1) (CLPNS161pp)
   2 Phosphatidylglycerol (dihexadec-9-enoyl, n-C16:1) <-> Cardiolipin (tetrahexadec-9-enoyl, n-C16:1) + Glycerol  (periplasm)
   Genes: IAELPNJJ_00422 or IAELPNJJ_00694 or IAELPNJJ_02123

107. Cardiolipin hydrolase (periplasm, n-C16:1) (CLPNH161pp)
   Cardiolipin (tetrahexadec-9-enoyl, n-C16:1) + H2O -> H+ + 1,2-dihexadec-9-enoyl-sn-glycerol 3-phosphate + Phosphatidylglycerol (dihexadec-9-enoyl, n-C16:1)  (periplasm)

108. Phospholipase A1 (phosphatidate, n-C16:1) (periplasm) (PLIPA1A161pp)
   H2O + 1,2-dihexadec-9-enoyl-sn-glycerol 3-phosphate -> 2-hexadec-9-enoyl-sn-glycerol 3-phosphate + Hexadecenoate (n-C16:1)  (periplasm)
   Genes: IAELPNJJ_04594

109. Phospholipase A2 (phosphatidate, n-C16:1) (periplasm) (PLIPA2A161pp)
   H2O + 1,2-dihexadec-9-enoyl-sn-glycerol 3-phosphate -> 1-hexadec-9-enoyl-sn-glycerol 3-phosphate + H+ + Hexadecenoate (n-C16:1)  (periplasm)
   Genes: IAELPNJJ_04594

110. Lysophospholipase L1 (2-acylglycerophosphotidate, n-C16:1) (periplasm) (LPLIPAL1A161pp)
   1-hexadec-9-enoyl-sn-glycerol 3-phosphate + H2O -> Glycerol 3-phosphate + H+ + Hexadecenoate (n-C16:1)  (periplasm)
   Genes: IAELPNJJ_01017

111. Phospholipase A1 (phosphatidylglycerol, n-C16:1) (periplasm) (PLIPA1G161pp)
   H2O + Phosphatidylglycerol (dihexadec-9-enoyl, n-C16:1) -> 2-Acyl-sn-glycero-3-phosphoglycerol (n-C16:1) + H+ + Hexadecenoate (n-C16:1)  (periplasm)
   Genes: IAELPNJJ_04594

112. Phospholipase A2 (phosphatidylglycerol, n-C16:1) (periplasm) (PLIPA2G161pp)
   H2O + Phosphatidylglycerol (dihexadec-9-enoyl, n-C16:1) -> 1-Acyl-sn-glycero-3-phosphoglycerol (n-C16:1) + H+ + Hexadecenoate (n-C16:1)  (periplasm)
   Genes: IAELPNJJ_04594

113. Lysophospholipase L1 (2-acylglycerophosphoglycerol, n-C16:1) (periplasm) (LPLIPAL1G161pp)
   1-Acyl-sn-glycero-3-phosphoglycerol (n-C16:1) + H2O -> Glycerophosphoglycerol + H+ + Hexadecenoate (n-C16:1)  (periplasm)
   Genes: IAELPNJJ_01017

114. Cardiolipin synthase (periplasmic, n-C18:0) (CLPNS180pp)
   2 Phosphatidylglycerol (dioctadecanoyl, n-C18:0) <-> Cardiolipin (tetraoctadecanoyl, n-C18:0) + Glycerol  (periplasm)
   Genes: IAELPNJJ_00422 or IAELPNJJ_00694 or IAELPNJJ_02123

115. Cardiolipin hydrolase (periplasm, n-C18:0) (CLPNH180pp)
   Cardiolipin (tetraoctadecanoyl, n-C18:0) + H2O -> H+ + 1,2-dioctadecanoyl-sn-glycerol 3-phosphate + Phosphatidylglycerol (dioctadecanoyl, n-C18:0)  (periplasm)

116. Phosphatidate phosphatase (periplasmic, n-C18:0) (PAPA180pp)
   H2O + 1,2-dioctadecanoyl-sn-glycerol 3-phosphate -> 1,2-Diacyl-sn-glycerol (dioctadecanoyl, n-C18:0) + Phosphate  (periplasm)
   Genes: IAELPNJJ_02152

117. Phospholipase A1 (phosphatidylglycerol, n-C18:0) (periplasm) (PLIPA1G180pp)
   H2O + Phosphatidylglycerol (dioctadecanoyl, n-C18:0) -> 2-Acyl-sn-glycero-3-phosphoglycerol (n-C18:0) + H+ + Octadecanoate (n-C18:0)  (periplasm)
   Genes: IAELPNJJ_04594

118. Cardiolipin synthase (periplasmic, n-C18:1) (CLPNS181pp)
   2 Phosphatidylglycerol (dioctadec-11-enoyl, n-C18:1) <-> Cardiolipin (tetraoctadec-11-enoyl, n-C18:1) + Glycerol  (periplasm)
   Genes: IAELPNJJ_00422 or IAELPNJJ_00694 or IAELPNJJ_02123

119. Cardiolipin hydrolase (periplasm, n-C18:1) (CLPNH181pp)
   Cardiolipin (tetraoctadec-11-enoyl, n-C18:1) + H2O -> H+ + 1,2-dioctadec-11-enoyl-sn-glycerol 3-phosphate + Phosphatidylglycerol (dioctadec-11-enoyl, n-C18:1)  (periplasm)

120. Phosphatidate phosphatase (periplasmic, n-C18:1) (PAPA181pp)
   H2O + 1,2-dioctadec-11-enoyl-sn-glycerol 3-phosphate -> 1,2-Diacyl-sn-glycerol (dioctadec-11-enoyl, n-C18:1) + Phosphate  (periplasm)
   Genes: IAELPNJJ_02152

121. Phospholipase A1 (phosphatidylglycerol, n-C18:1) (periplasm) (PLIPA1G181pp)
   H2O + Phosphatidylglycerol (dioctadec-11-enoyl, n-C18:1) -> 2-Acyl-sn-glycero-3-phosphoglycerol (n-C18:1) + H+ + Octadecenoate (n-C18:1)  (periplasm)
   Genes: IAELPNJJ_04594

122. Phosphatidylglycerol phosphate phosphatase (periplasm, n-C14:0) (PGPP140pp)
   H2O + Phosphatidylglycerophosphate (ditetradecanoyl, n-C14:0) -> Phosphatidylglycerol (ditetradecanoyl, n-C14:0) + Phosphate  (periplasm)
   Genes: IAELPNJJ_01113 or IAELPNJJ_02152

123. Phosphatidylglycerol phosphate phosphatase (periplasm, n-C14:1) (PGPP141pp)
   H2O + Phosphatidylglycerophosphate (ditetradec-7-enoyl, n-C14:1) -> Phosphatidylglycerol (ditetradec-7-enoyl, n-C14:1) + Phosphate  (periplasm)
   Genes: IAELPNJJ_01113 or IAELPNJJ_02152

124. Phosphatidylglycerol phosphate phosphatase (periplasm, n-C16:0) (PGPP160pp), EC 3.1.3.27
   H2O + Phosphatidylglycerophosphate (dihexadecanoyl, n-C16:0) -> Phosphatidylglycerol (dihexadecanoyl, n-C16:0) + Phosphate  (periplasm)
   Genes: IAELPNJJ_01113 or IAELPNJJ_02152

125. Phosphatidylglycerol phosphate phosphatase (periplasm, n-C16:1) (PGPP161pp), EC 3.1.3.27
   H2O + Phosphatidylglycerophosphate (dihexadec-9-enoyl, n-C16:1) -> Phosphatidylglycerol (dihexadec-9-enoyl, n-C16:1) + Phosphate  (periplasm)
   Genes: IAELPNJJ_01113 or IAELPNJJ_02152

126. Phosphatidylglycerol phosphate phosphatase (periplasm, n-C18:0) (PGPP180pp), EC 3.1.3.27
   H2O + Phosphatidylglycerophosphate (dioctadecanoyl, n-C18:0) -> Phosphatidylglycerol (dioctadecanoyl, n-C18:0) + Phosphate  (periplasm)
   Genes: IAELPNJJ_01113 or IAELPNJJ_02152

127. Phosphatidylglycerol phosphate phosphatase (periplasm, n-C18:1) (PGPP181pp), EC 3.1.3.27
   H2O + Phosphatidylglycerophosphate (dioctadec-11-enoyl, n-C18:1) -> Phosphatidylglycerol (dioctadec-11-enoyl, n-C18:1) + Phosphate  (periplasm)
   Genes: IAELPNJJ_01113 or IAELPNJJ_02152

128. Phospholipase A1 (phosphatidylethanolamine, n-C12:0) (periplasm) (PLIPA1E120pp)
   H2O + Phosphatidylethanolamine (didodecanoyl, n-C12:0) -> 2-Acyl-sn-glycero-3-phosphoethanolamine (n-C12:0) + Dodecanoate (n-C12:0) + H+  (periplasm)
   Genes: IAELPNJJ_04594

129. Phospholipase A1 (phosphatidylethanolamine, n-C14:0) (periplasm) (PLIPA1E140pp)
   H2O + Phosphatidylethanolamine (ditetradecanoyl, n-C14:0) -> 2-Acyl-sn-glycero-3-phosphoethanolamine (n-C14:0) + H+ + Tetradecanoate (n-C14:0)  (periplasm)
   Genes: IAELPNJJ_04594

130. Phospholipase A1 (phosphatidylethanolamine, n-C14:1) (periplasm) (PLIPA1E141pp)
   H2O + Phosphatidylethanolamine (ditetradec-7-enoyl, n-C14:1) -> 2-Acyl-sn-glycero-3-phosphoethanolamine (n-C14:1) + H+ + Tetradecenoate (n-C14:1)  (periplasm)
   Genes: IAELPNJJ_04594

131. Phospholipase A1 (phosphatidylethanolamine, n-C16:0) (periplasm) (PLIPA1E160pp), EC 3.1.1.32
   H2O + Phosphatidylethanolamine (dihexadecanoyl, n-C16:0) -> 2-Acyl-sn-glycero-3-phosphoethanolamine (n-C16:0) + H+ + Hexadecanoate (n-C16:0)  (periplasm)
   Genes: IAELPNJJ_04594

132. Phospholipase A1 (phosphatidylethanolamine, n-C16:1) (periplasm) (PLIPA1E161pp)
   H2O + Phosphatidylethanolamine (dihexadec-9enoyl, n-C16:1) -> 2-Acyl-sn-glycero-3-phosphoethanolamine (n-C16:1) + H+ + Hexadecenoate (n-C16:1)  (periplasm)
   Genes: IAELPNJJ_04594

133. Phospholipase A1 (phosphatidylethanolamine, n-C18:0) (periplasm) (PLIPA1E180pp), EC 3.1.1.32
   H2O + Phosphatidylethanolamine (dioctadecanoyl, n-C18:0) -> 2-Acyl-sn-glycero-3-phosphoethanolamine (n-C18:0) + H+ + Octadecanoate (n-C18:0)  (periplasm)
   Genes: IAELPNJJ_04594

134. Phospholipase A1 (phosphatidylethanolamine, n-C18:1) (periplasm) (PLIPA1E181pp)
   H2O + Phosphatidylethanolamine (dioctadec-11-enoyl, n-C18:1) -> 2-Acyl-sn-glycero-3-phosphoethanolamine (n-C18:1) + H+ + Octadecenoate (n-C18:1)  (periplasm)
   Genes: IAELPNJJ_04594

135. Phospholipase A2 (phosphatidylethanolamine, n-C12:0) (periplasm) (PLIPA2E120pp)
   H2O + Phosphatidylethanolamine (didodecanoyl, n-C12:0) -> 1-Acyl-sn-glycero-3-phosphoethanolamine (n-C12:0) + Dodecanoate (n-C12:0) + H+  (periplasm)
   Genes: IAELPNJJ_04594

136. Lysophospholipase L1 (2-acylglycerophosphoethanolamine, n-C12:0) (periplasm) (LPLIPAL1E120pp)
   1-Acyl-sn-glycero-3-phosphoethanolamine (n-C12:0) + H2O -> Dodecanoate (n-C12:0) + Sn-Glycero-3-phosphoethanolamine + H+  (periplasm)
   Genes: IAELPNJJ_01017

137. Glycerophosphodiester phosphodiesterase (Glycerophosphoethanolamine) (GPDDA2pp), EC 3.1.4.2, 3.1.4.46
   Sn-Glycero-3-phosphoethanolamine + H2O -> Ethanolamine + Glycerol 3-phosphate + H+  (periplasm)
   Genes: IAELPNJJ_01910

138. Phospholipase A2 (phosphatidylethanolamine, n-C14:1) (periplasm) (PLIPA2E141pp)
   H2O + Phosphatidylethanolamine (ditetradec-7-enoyl, n-C14:1) -> 1-Acyl-sn-glycero-3-phosphoethanolamine (n-C14:1) + H+ + Tetradecenoate (n-C14:1)  (periplasm)
   Genes: IAELPNJJ_04594

139. Lysophospholipase L1 (2-acylglycerophosphoethanolamine, n-C14:1) (periplasm) (LPLIPAL1E141pp)
   1-Acyl-sn-glycero-3-phosphoethanolamine (n-C14:1) + H2O -> Sn-Glycero-3-phosphoethanolamine + H+ + Tetradecenoate (n-C14:1)  (periplasm)
   Genes: IAELPNJJ_01017

140. Phospholipase A2 (phosphatidylethanolamine, n-C16:1) (periplasm) (PLIPA2E161pp)
   H2O + Phosphatidylethanolamine (dihexadec-9enoyl, n-C16:1) -> 1-Acyl-sn-glycero-3-phosphoethanolamine (n-C16:1) + H+ + Hexadecenoate (n-C16:1)  (periplasm)
   Genes: IAELPNJJ_04594

141. Lysophospholipase L1 (2-acylglycerophosphoethanolamine, n-C16:1) (periplasm) (LPLIPAL1E161pp)
   1-Acyl-sn-glycero-3-phosphoethanolamine (n-C16:1) + H2O -> Sn-Glycero-3-phosphoethanolamine + H+ + Hexadecenoate (n-C16:1)  (periplasm)
   Genes: IAELPNJJ_01017

142. CDP-Diacylglycerol pyrophostatase (n-C14:0) (CDAPPA140), EC 3.6.1.26
   CDP-1,2-ditetradecanoylglycerol + H2O -> CMP + 2 H+ + 1,2-ditetradecanoyl-sn-glycerol 3-phosphate  (cytosol)
   Genes: IAELPNJJ_04113

143. CDP-diacylglycerol synthetase (n-C14:0) (DASYN140), EC 2.7.7.41
   CTP + H+ + 1,2-ditetradecanoyl-sn-glycerol 3-phosphate -> CDP-1,2-ditetradecanoylglycerol + Diphosphate  (cytosol)
   Genes: IAELPNJJ_02232 or IAELPNJJ_03350

144. Phosphatidate phosphatase (n-C14:0) (PAPA140)
   H2O + 1,2-ditetradecanoyl-sn-glycerol 3-phosphate -> 1,2-Diacyl-sn-glycerol (ditetradecanoyl, n-C14:0) + Phosphate  (cytosol)
   Genes: IAELPNJJ_02152

145. Diacylglycerol kinase (n-C14:0) (DAGK140)
   1,2-Diacyl-sn-glycerol (ditetradecanoyl, n-C14:0) + ATP -> ADP + H+ + 1,2-ditetradecanoyl-sn-glycerol 3-phosphate  (cytosol)
   Genes: IAELPNJJ_04292

146. CDP-Diacylglycerol pyrophostatase (n-C16:0) (CDAPPA160), EC 3.6.1.26
   CDP-1,2-dihexadecanoylglycerol + H2O -> CMP + 2 H+ + 1,2-dihexadecanoyl-sn-glycerol 3-phosphate  (cytosol)
   Genes: IAELPNJJ_04113

147. CDP-diacylglycerol synthetase (n-C16:0) (DASYN160), EC 2.7.7.41
   CTP + H+ + 1,2-dihexadecanoyl-sn-glycerol 3-phosphate -> CDP-1,2-dihexadecanoylglycerol + Diphosphate  (cytosol)
   Genes: IAELPNJJ_02232 or IAELPNJJ_03350

148. Phosphatidate phosphatase (n-C16:0) (PAPA160), EC 3.1.3.4
   H2O + 1,2-dihexadecanoyl-sn-glycerol 3-phosphate -> 1,2-Diacyl-sn-glycerol (dihexadecanoyl, n-C16:0) + Phosphate  (cytosol)
   Genes: IAELPNJJ_02152

149. Diacylglycerol kinase (n-C16:0) (DAGK160), EC 2.7.1.107
   1,2-Diacyl-sn-glycerol (dihexadecanoyl, n-C16:0) + ATP -> ADP + H+ + 1,2-dihexadecanoyl-sn-glycerol 3-phosphate  (cytosol)
   Genes: IAELPNJJ_02047 or IAELPNJJ_04292

150. CDP-Diacylglycerol pyrophostatase (n-C18:0) (CDAPPA180), EC 3.6.1.26
   CDP-1,2-dioctadecanoylglycerol + H2O -> CMP + 2 H+ + 1,2-dioctadecanoyl-sn-glycerol 3-phosphate  (cytosol)
   Genes: IAELPNJJ_04113

151. CDP-diacylglycerol synthetase (n-C18:0) (DASYN180), EC 2.7.7.41
   CTP + H+ + 1,2-dioctadecanoyl-sn-glycerol 3-phosphate -> CDP-1,2-dioctadecanoylglycerol + Diphosphate  (cytosol)
   Genes: IAELPNJJ_02232 or IAELPNJJ_03350

152. Phosphatidate phosphatase (n-C18:0) (PAPA180)
   H2O + 1,2-dioctadecanoyl-sn-glycerol 3-phosphate -> 1,2-Diacyl-sn-glycerol (dioctadecanoyl, n-C18:0) + Phosphate  (cytosol)
   Genes: IAELPNJJ_02152

153. Diacylglycerol kinase (n-C18:0) (DAGK180)
   1,2-Diacyl-sn-glycerol (dioctadecanoyl, n-C18:0) + ATP -> ADP + H+ + 1,2-dioctadecanoyl-sn-glycerol 3-phosphate  (cytosol)
   Genes: IAELPNJJ_04292

154. CDP-Diacylglycerol pyrophostatase (n-C18:1) (CDAPPA181), EC 3.6.1.26
   CDP-1,2-dioctadec-11-enoylglycerol + H2O -> CMP + 2 H+ + 1,2-dioctadec-11-enoyl-sn-glycerol 3-phosphate  (cytosol)
   Genes: IAELPNJJ_04113

155. CDP-diacylglycerol synthetase (n-C18:1) (DASYN181), EC 2.7.7.41
   CTP + H+ + 1,2-dioctadec-11-enoyl-sn-glycerol 3-phosphate -> CDP-1,2-dioctadec-11-enoylglycerol + Diphosphate  (cytosol)
   Genes: IAELPNJJ_02232 or IAELPNJJ_03350

156. Phosphatidate phosphatase (n-C18:1) (PAPA181)
   H2O + 1,2-dioctadec-11-enoyl-sn-glycerol 3-phosphate -> 1,2-Diacyl-sn-glycerol (dioctadec-11-enoyl, n-C18:1) + Phosphate  (cytosol)
   Genes: IAELPNJJ_02152

157. Diacylglycerol kinase (n-C18:1) (DAGK181)
   1,2-Diacyl-sn-glycerol (dioctadec-11-enoyl, n-C18:1) + ATP -> ADP + H+ + 1,2-dioctadec-11-enoyl-sn-glycerol 3-phosphate  (cytosol)
   Genes: IAELPNJJ_04292

Genes: IAELPNJJ_02233, IAELPNJJ_03757, IAELPNJJ_00374, IAELPNJJ_00378, IAELPNJJ_02690, IAELPNJJ_04084, IAELPNJJ_02658, IAELPNJJ_00493, IAELPNJJ_04113, IAELPNJJ_00422, IAELPNJJ_00694, IAELPNJJ_02123, IAELPNJJ_04292, IAELPNJJ_02047, IAELPNJJ_02232, IAELPNJJ_03350, IAELPNJJ_04293, IAELPNJJ_01684, IAELPNJJ_01910, IAELPNJJ_01017, IAELPNJJ_04598, IAELPNJJ_02152, IAELPNJJ_01113, IAELPNJJ_02858, IAELPNJJ_04594, IAELPNJJ_03292, IAELPNJJ_03734